AGORA 1.03 Vibrio fluvialis PG41: Unassigned
Organism: Vibrio fluvialis PG41
7 reactions and 9 genes.

- H+ + Oxaloacetate → CO2 + pyruvate in the cytosol. Oxaloacetate Decarboxylase (EC 1.1.1.38, 1.1.1.40, 4.1.1.3), encoded by ((g.210314.CDS.2643)) or ((g.210314.CDS.2498)) or ((g.210314.CDS.2455)).
- ATP + H+ + propionate → Propinol adenylate + Diphosphate in the cytosol. Propanoate:CoA ligase (AMP-forming) irreversible, encoded by g.210314.CDS.4360.
- Propinol adenylate + CoA ⇌ AMP + H+ + Propanoyl-CoA in the cytosol. Propinol Adenylate:Coa Ligase (AMP-Forming) Ec:6.2.1.17 Ec:6.2.1.1, encoded by g.210314.CDS.4360.
- D-Glyceraldehyde + H2O + NAD+ ⇌ D-glycerate + 2 H+ + NADH in the cytosol. D-Glyceraldehyde:NAD+ Oxidoreductase Ec:1.2.1.3, encoded by g.210314.CDS.1501 or g.210314.CDS.4666.
- ATP + D-glycerate → 3-Phospho-D-glycerate + ADP + H+ in the cytosol. ATP:(R)-Glycerate 3-Phosphotransferase Ec:2.7.1.31, encoded by g.210314.CDS.2511 or g.210314.CDS.2873.
- Isocitrate + NADP+ ⇌ oxalatosuccinate(3-) + H+ + NADPH in the cytosol. Isocitrate:NADP+ Oxidoreductase (Decarboxylating) Ec:1.1.1.42, encoded by g.210314.CDS.2772.
- oxalatosuccinate(3-) + H+ → 2-Oxoglutarate + CO2 in the cytosol. Oxalosuccinate:NADP+ Oxidoreductase (Decarboxylating) Ec:1.1.1.42, encoded by g.210314.CDS.2772.